Tetrahydrobiopterin metabolism in Staphylococcus epidermidis NIHLM021
Subsystem of AGORA2 Staphylococcus epidermidis NIHLM021, a genome-scale metabolic model of Staphylococcus epidermidis NIHLM021, version 2.01. It holds 3 reactions and 3 genes.

- 6,7-dihydrobiopterin + H+ + NADH → NAD+ + 5,6,7,8-tetrahydrobiopterin in the cytosol. 6, 7-Dihydropteridine Reductase (EC 1.5.1.34), encoded by HMPREF9982_RS06255 or HMPREF9982_RS06730. MetaNetX MNXR97436.
- GTP + H2O → 7,8-dihydroneopterin 3-triphosphate(4-) + Formate + H+ in the cytosol. GTP Cyclohydrolase I (EC 3.5.4.16), encoded by 979212.3.735_2.peg. Rhea 17476; KEGG R00424; MetaNetX MNXR100453.
- 6,7-dihydrobiopterin + H+ + NADPH → NADP+ + 5,6,7,8-tetrahydrobiopterin in the cytosol. NADPH:6, 7-Dihydropteridine Oxidoreductase Ec:1.5.1.34, encoded by HMPREF9982_RS06255 or HMPREF9982_RS06730. MetaNetX MNXR105334.

Genes: HMPREF9982_RS06255, HMPREF9982_RS06730, 979212.3.735_2.peg